Arachidonic acid metabolism in Homo sapiens (part 2 of 3)
Subsystem of ecModel_batch (SysBioChalmers/EnzymeConstrained_humanModels), a genome-scale metabolic model of Homo sapiens. It holds 491 reactions and 52 genes.

- 1.4172e-06 prot_P51659 [extracellular] + pmet_HMR_1065 [cytosol] => 9,10-epoxy-(6Z,12Z)-octadecadienoic acid [cytosol] + acetyl-CoA [cytosol] + AMP [cytosol] + H2O2 [cytosol] + NADH [cytosol] + PPi [cytosol]. (No10), encoded by HSD17B4.
- 1.8769e-05 prot_P55084 [extracellular] + pmet_HMR_1065 [cytosol] => 9,10-epoxy-(6Z,12Z)-octadecadienoic acid [cytosol] + acetyl-CoA [cytosol] + AMP [cytosol] + H2O2 [cytosol] + NADH [cytosol] + PPi [cytosol]. (No11), encoded by HADHB.
- 1.5288e-07 prot_Q16836 [extracellular] + pmet_HMR_1065 [cytosol] => 9,10-epoxy-(6Z,12Z)-octadecadienoic acid [cytosol] + acetyl-CoA [cytosol] + AMP [cytosol] + H2O2 [cytosol] + NADH [cytosol] + PPi [cytosol]. (No12), encoded by HADH.
- pmet_HMR_1065 [cytosol] + 4.6296e-05 prot_Q4L235 [extracellular] => 9,10-epoxy-(6Z,12Z)-octadecadienoic acid [cytosol] + acetyl-CoA [cytosol] + AMP [cytosol] + H2O2 [cytosol] + NADH [cytosol] + PPi [cytosol]. (No13), encoded by AASDH.
- 12.8601 prot_Q15067 [extracellular] + pmet_HMR_1065 [cytosol] => 9,10-epoxy-(6Z,12Z)-octadecadienoic acid [cytosol] + acetyl-CoA [cytosol] + AMP [cytosol] + H2O2 [cytosol] + NADH [cytosol] + PPi [cytosol]. (No14), encoded by ACOX1.
- pmet_HMR_1065 [cytosol] + 4.6296e-05 prot_Q96CM8 [extracellular] => 9,10-epoxy-(6Z,12Z)-octadecadienoic acid [cytosol] + acetyl-CoA [cytosol] + AMP [cytosol] + H2O2 [cytosol] + NADH [cytosol] + PPi [cytosol]. (No15), encoded by ACSF2.
- pmet_HMR_1065 [cytosol] + 4.6296e-05 prot_Q6P1M0 [extracellular] => 9,10-epoxy-(6Z,12Z)-octadecadienoic acid [cytosol] + acetyl-CoA [cytosol] + AMP [cytosol] + H2O2 [cytosol] + NADH [cytosol] + PPi [cytosol]. (No16), encoded by SLC27A4.
- 1.8769e-05 prot_P42765 [extracellular] + pmet_HMR_1065 [cytosol] => 9,10-epoxy-(6Z,12Z)-octadecadienoic acid [cytosol] + acetyl-CoA [cytosol] + AMP [cytosol] + H2O2 [cytosol] + NADH [cytosol] + PPi [cytosol]. (No17), encoded by ACAA2.
- pmet_HMR_1065 [cytosol] + 4.6296e-05 prot_Q4G176 [extracellular] => 9,10-epoxy-(6Z,12Z)-octadecadienoic acid [cytosol] + acetyl-CoA [cytosol] + AMP [cytosol] + H2O2 [cytosol] + NADH [cytosol] + PPi [cytosol]. (No18), encoded by ACSF3.
- 8.4175e-07 prot_Q86TX2 [extracellular] + pmet_HMR_1065 [cytosol] => 9,10-epoxy-(6Z,12Z)-octadecadienoic acid [cytosol] + acetyl-CoA [cytosol] + AMP [cytosol] + H2O2 [cytosol] + NADH [cytosol] + PPi [cytosol]. (No19), encoded by ACOT1.
- pmet_HMR_1065 [cytosol] + 4.5612e-06 prot_Q9UHK6 [extracellular] => 9,10-epoxy-(6Z,12Z)-octadecadienoic acid [cytosol] + acetyl-CoA [cytosol] + AMP [cytosol] + H2O2 [cytosol] + NADH [cytosol] + PPi [cytosol]. (No20), encoded by AMACR.
- 1.177e-05 prot_P05181 [extracellular] + pmet_HMR_0950 [cytosol] => 11,12-EET [cytosol] + H2O [cytosol] + NADP+ [cytosol]. (No2), encoded by CYP2E1.
- 2.1786e-05 prot_Q16678 [extracellular] + pmet_HMR_0950 [cytosol] => 11,12-EET [cytosol] + H2O [cytosol] + NADP+ [cytosol]. (No3), encoded by CYP1B1.
- 2.1786e-05 prot_Q7Z449 [extracellular] + pmet_HMR_0950 [cytosol] => 11,12-EET [cytosol] + H2O [cytosol] + NADP+ [cytosol]. (No4), encoded by CYP2U1.
- 0.0006065 prot_Q9HBI6 [extracellular] + pmet_HMR_0950 [cytosol] => 11,12-EET [cytosol] + H2O [cytosol] + NADP+ [cytosol]. (No5), encoded by CYP4F11.
- arachidonate + FADH2 + O2 => pmet_HMR_0951 in the cytosol. (arm), encoded by CYP3A5 or CYP2E1 or CYP1B1 or CYP2U1 or CYP4F11 or CYP3A7-CYP3A51P.
- 2.2694e-06 prot_P20815 [extracellular] + pmet_HMR_0951 [cytosol] => 11,12-EET [cytosol] + FAD [cytosol] + H2O [cytosol]. (No1), encoded by CYP3A5.
- 1.7147e-05 prot_P05181 [extracellular] + pmet_HMR_0951 [cytosol] => 11,12-EET [cytosol] + FAD [cytosol] + H2O [cytosol]. (No2), encoded by CYP2E1.
- 2.2694e-06 prot_Q16678 [extracellular] + pmet_HMR_0951 [cytosol] => 11,12-EET [cytosol] + FAD [cytosol] + H2O [cytosol]. (No3), encoded by CYP1B1.
- 2.2694e-06 prot_Q7Z449 [extracellular] + pmet_HMR_0951 [cytosol] => 11,12-EET [cytosol] + FAD [cytosol] + H2O [cytosol]. (No4), encoded by CYP2U1.
- 0.0006065 prot_Q9HBI6 [extracellular] + pmet_HMR_0951 [cytosol] => 11,12-EET [cytosol] + FAD [cytosol] + H2O [cytosol]. (No5), encoded by CYP4F11.
- arachidonate + H+ + NADPH + O2 => pmet_HMR_0954 in the cytosol. (arm), encoded by CYP3A5 or CYP2E1 or CYP1B1 or CYP2U1 or CYP4F11.
- 2.1786e-05 prot_P20815 [extracellular] + pmet_HMR_0954 [cytosol] => 14,15-EET [cytosol] + H2O [cytosol] + NADP+ [cytosol]. (No1), encoded by CYP3A5.
- 14,15-EET [cytosol] + H2O [cytosol] + 0.00020745 prot_P07099 [extracellular] => 14,15-DHET [cytosol]. (No1), encoded by EPHX1.
- 14,15-EET + ATP + CoA + H+ + 2 H2O + NAD+ + O2 => pmet_HMR_1068 in the cytosol. (arm), encoded by ACAA1 or HSD17B10 or HADHA or ACOX3 or ACOT7 or ACOT8 or ACOT2 or ECHS1 or SLC27A1 or HSD17B4 or HADHB or HADH or AASDH or ACOX1 or ACSF2 or SLC27A4 or ACAA2 or ACSF3 or ACOT1 or AMACR.
- 1.8769e-05 prot_P09110 [extracellular] + pmet_HMR_1068 [cytosol] => 12,13-epoxy-(6Z,9Z)-octadecadienoic acid [cytosol] + acetyl-CoA [cytosol] + AMP [cytosol] + H2O2 [cytosol] + NADH [cytosol] + PPi [cytosol]. (No1), encoded by ACAA1.
- 12,13-epoxy-(6Z,9Z)-octadecadienoic acid + ATP + CoA + 2 H2O + NAD+ + O2 => pmet_HMR_1069 in the cytosol. (arm), encoded by ACAA1 or HSD17B10 or HADHA or ACOX3 or ACOT7 or ACOT8 or ACOT2 or ECHS1 or SLC27A1 or HSD17B4 or HADHB or HADH or AASDH or ACOX1 or ACSF2 or SLC27A4 or ACAA2 or ACSF3 or ACOT1 or AMACR.
- 1.8769e-05 prot_P09110 [extracellular] + pmet_HMR_1069 [cytosol] => 10,11-epoxy-(4Z,7Z)-hexadecadienoic acid [cytosol] + acetyl-CoA [cytosol] + AMP [cytosol] + 2 H+ [cytosol] + H2O2 [cytosol] + NADH [cytosol] + PPi [cytosol]. (No1), encoded by ACAA1.
- 10,11-epoxy-(4Z,7Z)-hexadecadienoic acid + ATP + CoA + H+ + 2 H2O + NAD+ + O2 => pmet_HMR_1070 in the cytosol. (arm), encoded by ACAA1 or HSD17B10 or HADHA or ACOX3 or ACOT7 or ACOT8 or ACOT2 or ECHS1 or SLC27A1 or HSD17B4 or HADHB or HADH or AASDH or ACOX1 or ACSF2 or SLC27A4 or ACAA2 or ACSF3 or ACOT1 or AMACR.
- 1.8769e-05 prot_P09110 [extracellular] + pmet_HMR_1070 [cytosol] => 8,9-epoxy-(5Z)-tetradecenoic acid [cytosol] + acetyl-CoA [cytosol] + AMP [cytosol] + H2O2 [cytosol] + NADH [cytosol] + PPi [cytosol]. (No1), encoded by ACAA1.
- 1.5288e-07 prot_Q99714 [extracellular] + pmet_HMR_1070 [cytosol] => 8,9-epoxy-(5Z)-tetradecenoic acid [cytosol] + acetyl-CoA [cytosol] + AMP [cytosol] + H2O2 [cytosol] + NADH [cytosol] + PPi [cytosol]. (No2), encoded by HSD17B10.
- 2.3837e-06 prot_P40939 [extracellular] + pmet_HMR_1070 [cytosol] => 8,9-epoxy-(5Z)-tetradecenoic acid [cytosol] + acetyl-CoA [cytosol] + AMP [cytosol] + H2O2 [cytosol] + NADH [cytosol] + PPi [cytosol]. (No3), encoded by HADHA.
- 12.8601 prot_O15254 [extracellular] + pmet_HMR_1070 [cytosol] => 8,9-epoxy-(5Z)-tetradecenoic acid [cytosol] + acetyl-CoA [cytosol] + AMP [cytosol] + H2O2 [cytosol] + NADH [cytosol] + PPi [cytosol]. (No4), encoded by ACOX3.
- 8.4175e-07 prot_O00154 [extracellular] + pmet_HMR_1070 [cytosol] => 8,9-epoxy-(5Z)-tetradecenoic acid [cytosol] + acetyl-CoA [cytosol] + AMP [cytosol] + H2O2 [cytosol] + NADH [cytosol] + PPi [cytosol]. (No5), encoded by ACOT7.
- 1.5964e-07 prot_O14734 [extracellular] + pmet_HMR_1070 [cytosol] => 8,9-epoxy-(5Z)-tetradecenoic acid [cytosol] + acetyl-CoA [cytosol] + AMP [cytosol] + H2O2 [cytosol] + NADH [cytosol] + PPi [cytosol]. (No6), encoded by ACOT8.
- 8.4175e-07 prot_P49753 [extracellular] + pmet_HMR_1070 [cytosol] => 8,9-epoxy-(5Z)-tetradecenoic acid [cytosol] + acetyl-CoA [cytosol] + AMP [cytosol] + H2O2 [cytosol] + NADH [cytosol] + PPi [cytosol]. (No7), encoded by ACOT2.
- 4.9017e-08 prot_P30084 [extracellular] + pmet_HMR_1070 [cytosol] => 8,9-epoxy-(5Z)-tetradecenoic acid [cytosol] + acetyl-CoA [cytosol] + AMP [cytosol] + H2O2 [cytosol] + NADH [cytosol] + PPi [cytosol]. (No8), encoded by ECHS1.
- 4.6296e-05 prot_Q6PCB7 [extracellular] + pmet_HMR_1070 [cytosol] => 8,9-epoxy-(5Z)-tetradecenoic acid [cytosol] + acetyl-CoA [cytosol] + AMP [cytosol] + H2O2 [cytosol] + NADH [cytosol] + PPi [cytosol]. (No9), encoded by SLC27A1.
- 1.4172e-06 prot_P51659 [extracellular] + pmet_HMR_1070 [cytosol] => 8,9-epoxy-(5Z)-tetradecenoic acid [cytosol] + acetyl-CoA [cytosol] + AMP [cytosol] + H2O2 [cytosol] + NADH [cytosol] + PPi [cytosol]. (No10), encoded by HSD17B4.
- 1.8769e-05 prot_P55084 [extracellular] + pmet_HMR_1070 [cytosol] => 8,9-epoxy-(5Z)-tetradecenoic acid [cytosol] + acetyl-CoA [cytosol] + AMP [cytosol] + H2O2 [cytosol] + NADH [cytosol] + PPi [cytosol]. (No11), encoded by HADHB.
- 1.5288e-07 prot_Q16836 [extracellular] + pmet_HMR_1070 [cytosol] => 8,9-epoxy-(5Z)-tetradecenoic acid [cytosol] + acetyl-CoA [cytosol] + AMP [cytosol] + H2O2 [cytosol] + NADH [cytosol] + PPi [cytosol]. (No12), encoded by HADH.
- 4.6296e-05 prot_Q4L235 [extracellular] + pmet_HMR_1070 [cytosol] => 8,9-epoxy-(5Z)-tetradecenoic acid [cytosol] + acetyl-CoA [cytosol] + AMP [cytosol] + H2O2 [cytosol] + NADH [cytosol] + PPi [cytosol]. (No13), encoded by AASDH.
- 12.8601 prot_Q15067 [extracellular] + pmet_HMR_1070 [cytosol] => 8,9-epoxy-(5Z)-tetradecenoic acid [cytosol] + acetyl-CoA [cytosol] + AMP [cytosol] + H2O2 [cytosol] + NADH [cytosol] + PPi [cytosol]. (No14), encoded by ACOX1.
- 4.6296e-05 prot_Q96CM8 [extracellular] + pmet_HMR_1070 [cytosol] => 8,9-epoxy-(5Z)-tetradecenoic acid [cytosol] + acetyl-CoA [cytosol] + AMP [cytosol] + H2O2 [cytosol] + NADH [cytosol] + PPi [cytosol]. (No15), encoded by ACSF2.
- 4.6296e-05 prot_Q6P1M0 [extracellular] + pmet_HMR_1070 [cytosol] => 8,9-epoxy-(5Z)-tetradecenoic acid [cytosol] + acetyl-CoA [cytosol] + AMP [cytosol] + H2O2 [cytosol] + NADH [cytosol] + PPi [cytosol]. (No16), encoded by SLC27A4.
- 1.8769e-05 prot_P42765 [extracellular] + pmet_HMR_1070 [cytosol] => 8,9-epoxy-(5Z)-tetradecenoic acid [cytosol] + acetyl-CoA [cytosol] + AMP [cytosol] + H2O2 [cytosol] + NADH [cytosol] + PPi [cytosol]. (No17), encoded by ACAA2.
- 4.6296e-05 prot_Q4G176 [extracellular] + pmet_HMR_1070 [cytosol] => 8,9-epoxy-(5Z)-tetradecenoic acid [cytosol] + acetyl-CoA [cytosol] + AMP [cytosol] + H2O2 [cytosol] + NADH [cytosol] + PPi [cytosol]. (No18), encoded by ACSF3.
- 8.4175e-07 prot_Q86TX2 [extracellular] + pmet_HMR_1070 [cytosol] => 8,9-epoxy-(5Z)-tetradecenoic acid [cytosol] + acetyl-CoA [cytosol] + AMP [cytosol] + H2O2 [cytosol] + NADH [cytosol] + PPi [cytosol]. (No19), encoded by ACOT1.
- 4.5612e-06 prot_Q9UHK6 [extracellular] + pmet_HMR_1070 [cytosol] => 8,9-epoxy-(5Z)-tetradecenoic acid [cytosol] + acetyl-CoA [cytosol] + AMP [cytosol] + H2O2 [cytosol] + NADH [cytosol] + PPi [cytosol]. (No20), encoded by AMACR.
- 1.5288e-07 prot_Q99714 [extracellular] + pmet_HMR_1069 [cytosol] => 10,11-epoxy-(4Z,7Z)-hexadecadienoic acid [cytosol] + acetyl-CoA [cytosol] + AMP [cytosol] + 2 H+ [cytosol] + H2O2 [cytosol] + NADH [cytosol] + PPi [cytosol]. (No2), encoded by HSD17B10.
- 2.3837e-06 prot_P40939 [extracellular] + pmet_HMR_1069 [cytosol] => 10,11-epoxy-(4Z,7Z)-hexadecadienoic acid [cytosol] + acetyl-CoA [cytosol] + AMP [cytosol] + 2 H+ [cytosol] + H2O2 [cytosol] + NADH [cytosol] + PPi [cytosol]. (No3), encoded by HADHA.
- 12.8601 prot_O15254 [extracellular] + pmet_HMR_1069 [cytosol] => 10,11-epoxy-(4Z,7Z)-hexadecadienoic acid [cytosol] + acetyl-CoA [cytosol] + AMP [cytosol] + 2 H+ [cytosol] + H2O2 [cytosol] + NADH [cytosol] + PPi [cytosol]. (No4), encoded by ACOX3.
- 8.4175e-07 prot_O00154 [extracellular] + pmet_HMR_1069 [cytosol] => 10,11-epoxy-(4Z,7Z)-hexadecadienoic acid [cytosol] + acetyl-CoA [cytosol] + AMP [cytosol] + 2 H+ [cytosol] + H2O2 [cytosol] + NADH [cytosol] + PPi [cytosol]. (No5), encoded by ACOT7.
- 1.5964e-07 prot_O14734 [extracellular] + pmet_HMR_1069 [cytosol] => 10,11-epoxy-(4Z,7Z)-hexadecadienoic acid [cytosol] + acetyl-CoA [cytosol] + AMP [cytosol] + 2 H+ [cytosol] + H2O2 [cytosol] + NADH [cytosol] + PPi [cytosol]. (No6), encoded by ACOT8.
- 8.4175e-07 prot_P49753 [extracellular] + pmet_HMR_1069 [cytosol] => 10,11-epoxy-(4Z,7Z)-hexadecadienoic acid [cytosol] + acetyl-CoA [cytosol] + AMP [cytosol] + 2 H+ [cytosol] + H2O2 [cytosol] + NADH [cytosol] + PPi [cytosol]. (No7), encoded by ACOT2.
- 4.9017e-08 prot_P30084 [extracellular] + pmet_HMR_1069 [cytosol] => 10,11-epoxy-(4Z,7Z)-hexadecadienoic acid [cytosol] + acetyl-CoA [cytosol] + AMP [cytosol] + 2 H+ [cytosol] + H2O2 [cytosol] + NADH [cytosol] + PPi [cytosol]. (No8), encoded by ECHS1.
- 4.6296e-05 prot_Q6PCB7 [extracellular] + pmet_HMR_1069 [cytosol] => 10,11-epoxy-(4Z,7Z)-hexadecadienoic acid [cytosol] + acetyl-CoA [cytosol] + AMP [cytosol] + 2 H+ [cytosol] + H2O2 [cytosol] + NADH [cytosol] + PPi [cytosol]. (No9), encoded by SLC27A1.
- 1.4172e-06 prot_P51659 [extracellular] + pmet_HMR_1069 [cytosol] => 10,11-epoxy-(4Z,7Z)-hexadecadienoic acid [cytosol] + acetyl-CoA [cytosol] + AMP [cytosol] + 2 H+ [cytosol] + H2O2 [cytosol] + NADH [cytosol] + PPi [cytosol]. (No10), encoded by HSD17B4.
- 1.8769e-05 prot_P55084 [extracellular] + pmet_HMR_1069 [cytosol] => 10,11-epoxy-(4Z,7Z)-hexadecadienoic acid [cytosol] + acetyl-CoA [cytosol] + AMP [cytosol] + 2 H+ [cytosol] + H2O2 [cytosol] + NADH [cytosol] + PPi [cytosol]. (No11), encoded by HADHB.
- 1.5288e-07 prot_Q16836 [extracellular] + pmet_HMR_1069 [cytosol] => 10,11-epoxy-(4Z,7Z)-hexadecadienoic acid [cytosol] + acetyl-CoA [cytosol] + AMP [cytosol] + 2 H+ [cytosol] + H2O2 [cytosol] + NADH [cytosol] + PPi [cytosol]. (No12), encoded by HADH.
- 4.6296e-05 prot_Q4L235 [extracellular] + pmet_HMR_1069 [cytosol] => 10,11-epoxy-(4Z,7Z)-hexadecadienoic acid [cytosol] + acetyl-CoA [cytosol] + AMP [cytosol] + 2 H+ [cytosol] + H2O2 [cytosol] + NADH [cytosol] + PPi [cytosol]. (No13), encoded by AASDH.
- 12.8601 prot_Q15067 [extracellular] + pmet_HMR_1069 [cytosol] => 10,11-epoxy-(4Z,7Z)-hexadecadienoic acid [cytosol] + acetyl-CoA [cytosol] + AMP [cytosol] + 2 H+ [cytosol] + H2O2 [cytosol] + NADH [cytosol] + PPi [cytosol]. (No14), encoded by ACOX1.
- 4.6296e-05 prot_Q96CM8 [extracellular] + pmet_HMR_1069 [cytosol] => 10,11-epoxy-(4Z,7Z)-hexadecadienoic acid [cytosol] + acetyl-CoA [cytosol] + AMP [cytosol] + 2 H+ [cytosol] + H2O2 [cytosol] + NADH [cytosol] + PPi [cytosol]. (No15), encoded by ACSF2.
- 4.6296e-05 prot_Q6P1M0 [extracellular] + pmet_HMR_1069 [cytosol] => 10,11-epoxy-(4Z,7Z)-hexadecadienoic acid [cytosol] + acetyl-CoA [cytosol] + AMP [cytosol] + 2 H+ [cytosol] + H2O2 [cytosol] + NADH [cytosol] + PPi [cytosol]. (No16), encoded by SLC27A4.
- 1.8769e-05 prot_P42765 [extracellular] + pmet_HMR_1069 [cytosol] => 10,11-epoxy-(4Z,7Z)-hexadecadienoic acid [cytosol] + acetyl-CoA [cytosol] + AMP [cytosol] + 2 H+ [cytosol] + H2O2 [cytosol] + NADH [cytosol] + PPi [cytosol]. (No17), encoded by ACAA2.
- 4.6296e-05 prot_Q4G176 [extracellular] + pmet_HMR_1069 [cytosol] => 10,11-epoxy-(4Z,7Z)-hexadecadienoic acid [cytosol] + acetyl-CoA [cytosol] + AMP [cytosol] + 2 H+ [cytosol] + H2O2 [cytosol] + NADH [cytosol] + PPi [cytosol]. (No18), encoded by ACSF3.
- 8.4175e-07 prot_Q86TX2 [extracellular] + pmet_HMR_1069 [cytosol] => 10,11-epoxy-(4Z,7Z)-hexadecadienoic acid [cytosol] + acetyl-CoA [cytosol] + AMP [cytosol] + 2 H+ [cytosol] + H2O2 [cytosol] + NADH [cytosol] + PPi [cytosol]. (No19), encoded by ACOT1.
- 4.5612e-06 prot_Q9UHK6 [extracellular] + pmet_HMR_1069 [cytosol] => 10,11-epoxy-(4Z,7Z)-hexadecadienoic acid [cytosol] + acetyl-CoA [cytosol] + AMP [cytosol] + 2 H+ [cytosol] + H2O2 [cytosol] + NADH [cytosol] + PPi [cytosol]. (No20), encoded by AMACR.
- 1.5288e-07 prot_Q99714 [extracellular] + pmet_HMR_1068 [cytosol] => 12,13-epoxy-(6Z,9Z)-octadecadienoic acid [cytosol] + acetyl-CoA [cytosol] + AMP [cytosol] + H2O2 [cytosol] + NADH [cytosol] + PPi [cytosol]. (No2), encoded by HSD17B10.
- 2.3837e-06 prot_P40939 [extracellular] + pmet_HMR_1068 [cytosol] => 12,13-epoxy-(6Z,9Z)-octadecadienoic acid [cytosol] + acetyl-CoA [cytosol] + AMP [cytosol] + H2O2 [cytosol] + NADH [cytosol] + PPi [cytosol]. (No3), encoded by HADHA.
- 12.8601 prot_O15254 [extracellular] + pmet_HMR_1068 [cytosol] => 12,13-epoxy-(6Z,9Z)-octadecadienoic acid [cytosol] + acetyl-CoA [cytosol] + AMP [cytosol] + H2O2 [cytosol] + NADH [cytosol] + PPi [cytosol]. (No4), encoded by ACOX3.
- 8.4175e-07 prot_O00154 [extracellular] + pmet_HMR_1068 [cytosol] => 12,13-epoxy-(6Z,9Z)-octadecadienoic acid [cytosol] + acetyl-CoA [cytosol] + AMP [cytosol] + H2O2 [cytosol] + NADH [cytosol] + PPi [cytosol]. (No5), encoded by ACOT7.
- 1.5964e-07 prot_O14734 [extracellular] + pmet_HMR_1068 [cytosol] => 12,13-epoxy-(6Z,9Z)-octadecadienoic acid [cytosol] + acetyl-CoA [cytosol] + AMP [cytosol] + H2O2 [cytosol] + NADH [cytosol] + PPi [cytosol]. (No6), encoded by ACOT8.
- 8.4175e-07 prot_P49753 [extracellular] + pmet_HMR_1068 [cytosol] => 12,13-epoxy-(6Z,9Z)-octadecadienoic acid [cytosol] + acetyl-CoA [cytosol] + AMP [cytosol] + H2O2 [cytosol] + NADH [cytosol] + PPi [cytosol]. (No7), encoded by ACOT2.
- 4.9017e-08 prot_P30084 [extracellular] + pmet_HMR_1068 [cytosol] => 12,13-epoxy-(6Z,9Z)-octadecadienoic acid [cytosol] + acetyl-CoA [cytosol] + AMP [cytosol] + H2O2 [cytosol] + NADH [cytosol] + PPi [cytosol]. (No8), encoded by ECHS1.
- 4.6296e-05 prot_Q6PCB7 [extracellular] + pmet_HMR_1068 [cytosol] => 12,13-epoxy-(6Z,9Z)-octadecadienoic acid [cytosol] + acetyl-CoA [cytosol] + AMP [cytosol] + H2O2 [cytosol] + NADH [cytosol] + PPi [cytosol]. (No9), encoded by SLC27A1.
- 1.4172e-06 prot_P51659 [extracellular] + pmet_HMR_1068 [cytosol] => 12,13-epoxy-(6Z,9Z)-octadecadienoic acid [cytosol] + acetyl-CoA [cytosol] + AMP [cytosol] + H2O2 [cytosol] + NADH [cytosol] + PPi [cytosol]. (No10), encoded by HSD17B4.
- 1.8769e-05 prot_P55084 [extracellular] + pmet_HMR_1068 [cytosol] => 12,13-epoxy-(6Z,9Z)-octadecadienoic acid [cytosol] + acetyl-CoA [cytosol] + AMP [cytosol] + H2O2 [cytosol] + NADH [cytosol] + PPi [cytosol]. (No11), encoded by HADHB.
- 1.5288e-07 prot_Q16836 [extracellular] + pmet_HMR_1068 [cytosol] => 12,13-epoxy-(6Z,9Z)-octadecadienoic acid [cytosol] + acetyl-CoA [cytosol] + AMP [cytosol] + H2O2 [cytosol] + NADH [cytosol] + PPi [cytosol]. (No12), encoded by HADH.
- 4.6296e-05 prot_Q4L235 [extracellular] + pmet_HMR_1068 [cytosol] => 12,13-epoxy-(6Z,9Z)-octadecadienoic acid [cytosol] + acetyl-CoA [cytosol] + AMP [cytosol] + H2O2 [cytosol] + NADH [cytosol] + PPi [cytosol]. (No13), encoded by AASDH.
- 12.8601 prot_Q15067 [extracellular] + pmet_HMR_1068 [cytosol] => 12,13-epoxy-(6Z,9Z)-octadecadienoic acid [cytosol] + acetyl-CoA [cytosol] + AMP [cytosol] + H2O2 [cytosol] + NADH [cytosol] + PPi [cytosol]. (No14), encoded by ACOX1.
- 4.6296e-05 prot_Q96CM8 [extracellular] + pmet_HMR_1068 [cytosol] => 12,13-epoxy-(6Z,9Z)-octadecadienoic acid [cytosol] + acetyl-CoA [cytosol] + AMP [cytosol] + H2O2 [cytosol] + NADH [cytosol] + PPi [cytosol]. (No15), encoded by ACSF2.
- 4.6296e-05 prot_Q6P1M0 [extracellular] + pmet_HMR_1068 [cytosol] => 12,13-epoxy-(6Z,9Z)-octadecadienoic acid [cytosol] + acetyl-CoA [cytosol] + AMP [cytosol] + H2O2 [cytosol] + NADH [cytosol] + PPi [cytosol]. (No16), encoded by SLC27A4.
- 1.8769e-05 prot_P42765 [extracellular] + pmet_HMR_1068 [cytosol] => 12,13-epoxy-(6Z,9Z)-octadecadienoic acid [cytosol] + acetyl-CoA [cytosol] + AMP [cytosol] + H2O2 [cytosol] + NADH [cytosol] + PPi [cytosol]. (No17), encoded by ACAA2.
- 4.6296e-05 prot_Q4G176 [extracellular] + pmet_HMR_1068 [cytosol] => 12,13-epoxy-(6Z,9Z)-octadecadienoic acid [cytosol] + acetyl-CoA [cytosol] + AMP [cytosol] + H2O2 [cytosol] + NADH [cytosol] + PPi [cytosol]. (No18), encoded by ACSF3.
- 8.4175e-07 prot_Q86TX2 [extracellular] + pmet_HMR_1068 [cytosol] => 12,13-epoxy-(6Z,9Z)-octadecadienoic acid [cytosol] + acetyl-CoA [cytosol] + AMP [cytosol] + H2O2 [cytosol] + NADH [cytosol] + PPi [cytosol]. (No19), encoded by ACOT1.
- 4.5612e-06 prot_Q9UHK6 [extracellular] + pmet_HMR_1068 [cytosol] => 12,13-epoxy-(6Z,9Z)-octadecadienoic acid [cytosol] + acetyl-CoA [cytosol] + AMP [cytosol] + H2O2 [cytosol] + NADH [cytosol] + PPi [cytosol]. (No20), encoded by AMACR.
- 1.177e-05 prot_P05181 [extracellular] + pmet_HMR_0954 [cytosol] => 14,15-EET [cytosol] + H2O [cytosol] + NADP+ [cytosol]. (No2), encoded by CYP2E1.
- 2.1786e-05 prot_Q16678 [extracellular] + pmet_HMR_0954 [cytosol] => 14,15-EET [cytosol] + H2O [cytosol] + NADP+ [cytosol]. (No3), encoded by CYP1B1.
- 2.1786e-05 prot_Q7Z449 [extracellular] + pmet_HMR_0954 [cytosol] => 14,15-EET [cytosol] + H2O [cytosol] + NADP+ [cytosol]. (No4), encoded by CYP2U1.
- 0.0006065 prot_Q9HBI6 [extracellular] + pmet_HMR_0954 [cytosol] => 14,15-EET [cytosol] + H2O [cytosol] + NADP+ [cytosol]. (No5), encoded by CYP4F11.
- arachidonate + FADH2 + O2 => pmet_HMR_0955 in the cytosol. (arm), encoded by CYP3A5 or CYP2E1 or CYP1B1 or CYP2U1 or CYP4F11 or CYP3A7-CYP3A51P.
- 2.2694e-06 prot_P20815 [extracellular] + pmet_HMR_0955 [cytosol] => 14,15-EET [cytosol] + FAD [cytosol] + H2O [cytosol]. (No1), encoded by CYP3A5.
- 1.7147e-05 prot_P05181 [extracellular] + pmet_HMR_0955 [cytosol] => 14,15-EET [cytosol] + FAD [cytosol] + H2O [cytosol]. (No2), encoded by CYP2E1.
- 2.2694e-06 prot_Q16678 [extracellular] + pmet_HMR_0955 [cytosol] => 14,15-EET [cytosol] + FAD [cytosol] + H2O [cytosol]. (No3), encoded by CYP1B1.
- 2.2694e-06 prot_Q7Z449 [extracellular] + pmet_HMR_0955 [cytosol] => 14,15-EET [cytosol] + FAD [cytosol] + H2O [cytosol]. (No4), encoded by CYP2U1.
- 0.0006065 prot_Q9HBI6 [extracellular] + pmet_HMR_0955 [cytosol] => 14,15-EET [cytosol] + FAD [cytosol] + H2O [cytosol]. (No5), encoded by CYP4F11.
- arachidonate + FADH2 + O2 => pmet_HMR_0956 in the endoplasmic reticulum. (arm), encoded by CYP3A5 or CYP2E1 or CYP1B1 or CYP2U1 or CYP4F11 or CYP3A7-CYP3A51P.
- 2.2694e-06 prot_P20815 [extracellular] + pmet_HMR_0956 [endoplasmic reticulum] => 14,15-EET [endoplasmic reticulum] + FAD [endoplasmic reticulum] + H2O [endoplasmic reticulum]. (No1), encoded by CYP3A5.
- 1.7147e-05 prot_P05181 [extracellular] + pmet_HMR_0956 [endoplasmic reticulum] => 14,15-EET [endoplasmic reticulum] + FAD [endoplasmic reticulum] + H2O [endoplasmic reticulum]. (No2), encoded by CYP2E1.
- 2.2694e-06 prot_Q16678 [extracellular] + pmet_HMR_0956 [endoplasmic reticulum] => 14,15-EET [endoplasmic reticulum] + FAD [endoplasmic reticulum] + H2O [endoplasmic reticulum]. (No3), encoded by CYP1B1.
- 2.2694e-06 prot_Q7Z449 [extracellular] + pmet_HMR_0956 [endoplasmic reticulum] => 14,15-EET [endoplasmic reticulum] + FAD [endoplasmic reticulum] + H2O [endoplasmic reticulum]. (No4), encoded by CYP2U1.
- 0.0006065 prot_Q9HBI6 [extracellular] + pmet_HMR_0956 [endoplasmic reticulum] => 14,15-EET [endoplasmic reticulum] + FAD [endoplasmic reticulum] + H2O [endoplasmic reticulum]. (No5), encoded by CYP4F11.
- 5(S)-HPETE [cytosol] + 0.034722 prot_P09917 [extracellular] => H2O [cytosol] + leukotriene A4 [cytosol]. (No1), encoded by ALOX5.
- 5(S)-HPETE + 2 GSH => pmet_HMR_0963 in the mitochondria. (arm), encoded by PRDX6 or GPX8 or GPX4 or GPX3 or GPX1.
- 1.3275e-08 prot_P30041 [extracellular] + pmet_HMR_0963 [mitochondria] => 5(S)-HETE [mitochondria] + GSSG [mitochondria] + H2O [mitochondria]. (No1), encoded by PRDX6.
- 5(S)-HETE [mitochondria] + NADP+ [mitochondria] + 1.1431e-06 prot_Q9BTZ2 [extracellular] => H+ [mitochondria] + NADPH [mitochondria] + 5-oxo-ETE [mitochondria]. Carbonyl Reductase (NADPH) (No1), encoded by DHRS4.
- O2 + 2 5-oxo-ETE => 2 5-oxo-12-HETE in the mitochondria. Arachidonate 12-Lipoxygenase (EC 1.13.11.31), no gene assigned.
- H+ [mitochondria] + NADPH [mitochondria] + 5-oxo-12-HETE [mitochondria] + 1.5518e-06 prot_Q9BTZ2 [extracellular] => leukotriene B4 [mitochondria] + NADP+ [mitochondria]. Carbonyl Reductase (NADPH) (reversible) (No1), encoded by DHRS4.
- leukotriene B4 [mitochondria] + NADP+ [mitochondria] + 1.1431e-06 prot_Q9BTZ2 [extracellular] => H+ [mitochondria] + NADPH [mitochondria] + 5-oxo-12-HETE [mitochondria]. Carbonyl Reductase (NADPH) (No1), encoded by DHRS4.
- H+ [mitochondria] + NADPH [mitochondria] + 5-oxo-ETE [mitochondria] + 1.5518e-06 prot_Q9BTZ2 [extracellular] => 5(S)-HETE [mitochondria] + NADP+ [mitochondria]. Carbonyl Reductase (NADPH) (reversible) (No1), encoded by DHRS4.
- 1.3607e-06 prot_Q8TED1 [extracellular] + pmet_HMR_0963 [mitochondria] => 5(S)-HETE [mitochondria] + GSSG [mitochondria] + H2O [mitochondria]. (No2), encoded by GPX8.
- 3.0525e-06 prot_P36969 [extracellular] + pmet_HMR_0963 [mitochondria] => 5(S)-HETE [mitochondria] + GSSG [mitochondria] + H2O [mitochondria]. (No3), encoded by GPX4.
- 1.3607e-06 prot_P22352 [extracellular] + pmet_HMR_0963 [mitochondria] => 5(S)-HETE [mitochondria] + GSSG [mitochondria] + H2O [mitochondria]. (No4), encoded by GPX3.
- 1.3607e-06 prot_P07203 [extracellular] + pmet_HMR_0963 [mitochondria] => 5(S)-HETE [mitochondria] + GSSG [mitochondria] + H2O [mitochondria]. (No5), encoded by GPX1.
- arachidonyl-CoA + H2O => pmet_HMR_3015 in the peroxisome. (arm), encoded by ACOT7 or ACOT2 or PPT1 or ACOT1 or PPT2 or EGFL8.
- 8.4175e-07 prot_O00154 [extracellular] + pmet_HMR_3015 [peroxisome] => arachidonate [peroxisome] + CoA [peroxisome] + H+ [peroxisome]. (No1), encoded by ACOT7.
- 8.4175e-07 prot_P49753 [extracellular] + pmet_HMR_3015 [peroxisome] => arachidonate [peroxisome] + CoA [peroxisome] + H+ [peroxisome]. (No2), encoded by ACOT2.
- 2.442e-05 prot_P50897 [extracellular] + pmet_HMR_3015 [peroxisome] => arachidonate [peroxisome] + CoA [peroxisome] + H+ [peroxisome]. (No3), encoded by PPT1.
- 8.4175e-07 prot_Q86TX2 [extracellular] + pmet_HMR_3015 [peroxisome] => arachidonate [peroxisome] + CoA [peroxisome] + H+ [peroxisome]. (No4), encoded by ACOT1.
- 1.5964e-07 prot_Q9UMR5 [extracellular] + pmet_HMR_3015 [peroxisome] => arachidonate [peroxisome] + CoA [peroxisome] + H+ [peroxisome]. (No5), encoded by PPT2.
- 5-oxo-12-HETE => 5-oxo-6-trans-LTB4 in the cytosol. HMR 0979, no gene assigned.
- 5-oxo-6-trans-LTB4 => 5-oxo-12-HETE in the cytosol. (reversible), no gene assigned.
- 5-oxo-12-HETE + H+ + NADPH => pmet_HMR_0980_REV in the cytosol. (reversible) (arm), encoded by DHRS4 or CBR1 or CBR3.
- 1.5518e-06 prot_Q9BTZ2 [extracellular] + pmet_HMR_0980_REV [cytosol] => 5,12-DiHETE [cytosol] + NADP+ [cytosol]. (reversible) (No1), encoded by DHRS4.
- 5,12-DiHETE + NADP+ => pmet_HMR_0980 in the cytosol. (arm), encoded by DHRS4 or CBR1 or CBR3.
- 1.1431e-06 prot_Q9BTZ2 [extracellular] + pmet_HMR_0980 [cytosol] => 5-oxo-12-HETE [cytosol] + H+ [cytosol] + NADPH [cytosol]. (No1), encoded by DHRS4.
- 5-oxo-12-HETE + H+ + NADPH => pmet_RE3470C_REV in the cytosol. Carbonyl Reductase (NADPH) (reversible) (arm), encoded by CBR1 or CBR3.
- 1.5518e-06 prot_P16152 [extracellular] + pmet_RE3470C_REV [cytosol] => leukotriene B4 [cytosol] + NADP+ [cytosol]. Carbonyl Reductase (NADPH) (reversible) (No1), encoded by CBR1.
- leukotriene B4 + NADP+ => pmet_RE3470C in the cytosol. Carbonyl Reductase (NADPH) (arm), encoded by CBR1 or CBR3.
- 1.1431e-06 prot_P16152 [extracellular] + pmet_RE3470C [cytosol] => 5-oxo-12-HETE [cytosol] + H+ [cytosol] + NADPH [cytosol]. Carbonyl Reductase (NADPH) (No1), encoded by CBR1.
- 1.1431e-06 prot_O75828 [extracellular] + pmet_RE3470C [cytosol] => 5-oxo-12-HETE [cytosol] + H+ [cytosol] + NADPH [cytosol]. Carbonyl Reductase (NADPH) (No2), encoded by CBR3.
- 1.5518e-06 prot_O75828 [extracellular] + pmet_RE3470C_REV [cytosol] => leukotriene B4 [cytosol] + NADP+ [cytosol]. Carbonyl Reductase (NADPH) (reversible) (No2), encoded by CBR3.
- 1.1431e-06 prot_P16152 [extracellular] + pmet_HMR_0980 [cytosol] => 5-oxo-12-HETE [cytosol] + H+ [cytosol] + NADPH [cytosol]. (No2), encoded by CBR1.
- 1.1431e-06 prot_O75828 [extracellular] + pmet_HMR_0980 [cytosol] => 5-oxo-12-HETE [cytosol] + H+ [cytosol] + NADPH [cytosol]. (No3), encoded by CBR3.
- 5,12-DiHETE [cytosol] + H+ [cytosol] + NADPH [cytosol] + O2 [cytosol] + 0.0006065 prot_Q9HBI6 [extracellular] => 5,12,20-TriHETE [cytosol] + H2O [cytosol] + NADP+ [cytosol]. (No1), encoded by CYP4F11.
- 1.5518e-06 prot_P16152 [extracellular] + pmet_HMR_0980_REV [cytosol] => 5,12-DiHETE [cytosol] + NADP+ [cytosol]. (reversible) (No2), encoded by CBR1.
- 1.5518e-06 prot_O75828 [extracellular] + pmet_HMR_0980_REV [cytosol] => 5,12-DiHETE [cytosol] + NADP+ [cytosol]. (reversible) (No3), encoded by CBR3.
- 5(S)-HPETE + 2 GSH => pmet_HMR_0960 in the cytosol. (arm), encoded by PRDX6 or GPX8 or GPX4 or GPX3 or GPX1.